Lactobacillus paracasei NRIC 1917 (Tjmoutinho/Lactobacillus): Purine metabolism
Organism: Lacticaseibacillus paracasei NRIC 1917
52 reactions and 39 genes.
The model file names no subsystems; reactions are grouped by the subsystem or pathway that their identifiers have in BiGG, VMH, KEGG or MetaCyc, so a group may be only a fragment of its pathway.

- H2O + ATP → ADP + Phosphate + H+ in the cytosol. ATP phosphohydrolase (protein-secreting) (EC 3.6.1.15, 3.6.1.3, 3.6.1.5), encoded by 1435039_._3_._peg_._780 or 1435039_._3_._peg_._863.
- H2O + Guanosine 3',5'-bis(diphosphate) → PPi + GDP in the cytosol. guanosine-3',5'-bis(diphosphate) 3'-diphosphohydrolase (EC 3.1.7.2), encoded by 1435039_._3_._peg_._1222.
- ATP + AMP + H+ ⇌ 2 ADP in the cytosol. ATP:AMP phosphotransferase (EC 2.7.4.3), encoded by 1435039_._3_._peg_._1905.
- GTP + trdrd → H2O + dGTP + trdox in the cytosol. 2'-Deoxyguanosine 5'-triphosphate:oxydized-thioredoxin 2'-oxidoreductase (EC 1.17.4.2), encoded by 1435039_._3_._peg_._522.
- ATP + dGDP ⇌ ADP + dGTP in the cytosol. ATP:dGDP phosphotransferase (EC 2.7.4.6), encoded by 1435039_._3_._peg_._2541.
- ATP + Deoxyguanosine ⇌ ADP + H+ + dGMP in the cytosol. ATP:deoxyguanosine 5'-phosphotransferase (EC 2.7.1.113), encoded by (1435039_._3_._peg_._1488 and 1435039_._3_._peg_._1488) or 1435039_._3_._peg_._1488.
- ATP + H+ + dGMP ⇌ ADP + dGDP in the cytosol. ATP:(d)GMP phosphotransferase (EC 2.7.4.12, 2.7.4.8), encoded by 1435039_._3_._peg_._2325 or 1435039_._3_._peg_._2325.
- H2O + L-Glutamine + PRPP → PPi + L-Glutamate + H+ + 5-Phosphoribosylamine in the cytosol. 5-phosphoribosylamine:diphosphate phospho-alpha-D-ribosyltransferase (glutamate-amidating) (EC 2.4.2.14), encoded by 1435039_._3_._peg_._2201 or 1435039_._3_._peg_._390.
- ATP + Glycine + 5-Phosphoribosylamine → ADP + Phosphate + H+ + GAR in the cytosol. 5-Phospho-D-ribosylamine:glycine ligase (ADP-forming) (EC 6.3.4.13), encoded by 1435039_._3_._peg_._2205.
- 10-Formyltetrahydrofolate + GAR ⇌ H+ + Tetrahydrofolate + N-Formyl-GAR in the cytosol. 10-Formyltetrahydrofolate:5'-phosphoribosylglycinamide formyltransferase (EC 2.1.2.2), encoded by 1435039_._3_._peg_._2203 or 1435039_._3_._peg_._2203.
- 10-Formyltetrahydrofolate + AICAR ⇌ Tetrahydrofolate + FAICAR in the cytosol. 10-Formyltetrahydrofolate:5'-phosphoribosyl-5-amino-4-imidazolecarboxamide formyltransferase (EC 2.1.2.3), encoded by 1435039_._3_._peg_._2204 and 1435039_._3_._peg_._2204.
- H2O + IMP ⇌ FAICAR in the cytosol. IMP 1,2-hydrolase (decyclizing) (EC 2.1.2.3, 3.5.4.10), encoded by 1435039_._3_._peg_._2204 and 1435039_._3_._peg_._2204.
- H2O + ATP + L-Glutamine + N-Formyl-GAR → ADP + Phosphate + L-Glutamate + H+ + 5'-Phosphoribosylformylglycinamidine in the cytosol. 5'-Phosphoribosylformylglycinamide:L-glutamine amido-ligase (ADP-forming) (EC 6.3.5.3), encoded by 1435039_._3_._peg_._2198 and 1435039_._3_._peg_._2199 and 1435039_._3_._peg_._2200.
- ATP + 5'-Phosphoribosylformylglycinamidine ⇌ ADP + Phosphate + H+ + AIR in the cytosol. 2-(Formamido)-N1-(5-phosphoribosyl)acetamidine cyclo-ligase (ADP-forming) (EC 6.3.3.1), encoded by 1435039_._3_._peg_._2202 or 1435039_._3_._peg_._2202.
- ATP + GDP ⇌ ADP + GTP in the cytosol. ATP:GDP phosphotransferase (EC 2.7.4.6), encoded by 1435039_._3_._peg_._2541.
- Phosphate + Guanosine ⇌ Guanine + Ribose 1-phosphate in the cytosol. guanosine:phosphate alpha-D-ribosyltransferase (EC 2.4.2.1, 2.4.2.15), encoded by 1435039_._3_._peg_._2854.
- PRPP + Guanine → PPi + H+ + GMP in the cytosol. GMP:diphosphate 5-phospho-alpha-D-ribosyltransferase (EC 2.4.2.22, 2.4.2.7, 2.4.2.8), encoded by 1435039_._3_._peg_._653.
- NADPH + 2 H+ + GMP → NADP + NH3 + IMP in the cytosol. inosine-5'-phosphate:NADP+ oxidoreductase (aminating) (EC 1.6.6.8, 1.7.1.7), encoded by 1435039_._3_._peg_._1817.
- GTP + L-Aspartate + IMP → Phosphate + GDP + 2 H+ + Adenylosuccinate in the cytosol. IMP:L-aspartate ligase (GDP-forming) (EC 6.3.4.4), encoded by 1435039_._3_._peg_._532.
- Adenylosuccinate ⇌ AMP + Fumarate in the cytosol. N6-(1,2-dicarboxyethyl)AMP AMP-lyase (fumarate-forming) (EC 4.3.2.2), encoded by 1435039_._3_._peg_._1573 or 1435039_._3_._peg_._1573.
- SAICAR ⇌ H+ + Fumarate + AICAR in the cytosol. 1-(5'-Phosphoribosyl)-5-amino-4-(N-succinocarboxamide)-imidazole AMP-lyase (EC 4.3.2.2), encoded by 1435039_._3_._peg_._1573 or 1435039_._3_._peg_._1573.
- H2O + NAD + IMP ⇌ NADH + H+ + XMP in the cytosol. IMP:NAD+ oxidoreductase (EC 1.1.1.205), encoded by 1435039_._3_._peg_._617.
- ATP + H+ + GMP ⇌ ADP + GDP in the cytosol. ATP:GMP phosphotransferase (EC 2.7.4.8), encoded by 1435039_._3_._peg_._2325 or 1435039_._3_._peg_._2325.
- Phosphate + Deoxyguanosine ⇌ Guanine + deoxyribose-1-phosphate in the cytosol. Deoxyguanosine:orthophosphate ribosyltransferase (EC 2.4.2.1, 2.4.2.4), encoded by 1435039_._3_._peg_._2854.
- H2O + H+ + Guanine → NH3 + XAN in the cytosol. Guanine aminohydrolase (EC 3.5.4.3), encoded by 1435039_._3_._peg_._1591 or 1435039_._3_._peg_._969.
- PRPP + XAN → PPi + H+ + XMP in the cytosol. XMP:pyrophosphate phosphoribosyltransferase (EC 2.4.2.22, 2.4.2.8), encoded by 1435039_._3_._peg_._653 or 1435039_._3_._peg_._1570.
- Phosphate + Xanthosine ⇌ XAN + Ribose 1-phosphate in the cytosol. Xanthosine:orthophosphate ribosyltransferase (EC 2.4.2.-, 2.4.2.1), encoded by 1435039_._3_._peg_._2854.
- Phosphate + Inosine ⇌ HYXN + Ribose 1-phosphate in the cytosol. inosine:phosphate alpha-D-ribosyltransferase (EC 2.4.2.1, 2.4.2.15), encoded by 1435039_._3_._peg_._2854.
- PRPP + HYXN → PPi + H+ + IMP in the cytosol. IMP:diphosphate phospho-D-ribosyltransferase (EC 2.4.2.8), encoded by 1435039_._3_._peg_._653.
- Phosphate + Deoxyinosine ⇌ HYXN + deoxyribose-1-phosphate in the cytosol. Deoxyinosine:orthophosphate ribosyltransferase (EC 2.4.2.1, 2.4.2.4), encoded by 1435039_._3_._peg_._2854.
- Phosphate + Deoxyadenosine ⇌ Adenine + deoxyribose-1-phosphate in the cytosol. Deoxyadenosine:orthophosphate ribosyltransferase (EC 2.4.2.1), encoded by 1435039_._3_._peg_._2854.
- PRPP + Adenine → PPi + AMP + H+ in the cytosol. AMP:diphosphate phospho-D-ribosyltransferase (EC 2.4.2.7, 2.4.2.8), encoded by 1435039_._3_._peg_._27.
- Phosphate + Adenosine ⇌ Adenine + Ribose 1-phosphate in the cytosol. Adenosine:phosphate alpha-D-ribosyltransferase (EC 2.4.2.1), encoded by 1435039_._3_._peg_._2854.
- Phosphate + Urate-3-ribonucleoside ⇌ Urate + Ribose 1-phosphate in the cytosol. urate-3-ribonucleoside:phosphate D-ribosyltransferase (EC 2.4.2.16), encoded by 1435039_._3_._peg_._968.
- ATP + L-Aspartate + 5'-Phosphoribosyl-4-carboxy-5-aminoimidazole → ADP + Phosphate + H+ + SAICAR in the cytosol. 1-(5-Phosphoribosyl)-5-amino-4-carboxyimidazole:L-aspartate ligase (ADP-forming) (EC 6.3.2.6), encoded by 1435039_._3_._peg_._2197 or 1435039_._3_._peg_._2202.
- ATP + IDP ⇌ ADP + ITP in the cytosol. ATP:IDP phosphotransferase (EC 2.7.4.6), encoded by 1435039_._3_._peg_._2541.
- H2O + ADPribose → AMP + 2 H+ + ribose-5-phosphate in the cytosol. ADPribose ribophosphohydrolase (EC 3.6.1.-, 3.6.1.13, 3.6.1.21), encoded by 1435039_._3_._peg_._1339 or 1435039_._3_._peg_._1404.
- ATP + Deoxyadenosine ⇌ ADP + H+ + dAMP in the cytosol. ATP:deoxyadenosine 5'-phosphotransferase (EC 2.7.1.76), encoded by 1435039_._3_._peg_._1488 and 1435039_._3_._peg_._1488.
- ATP + H+ + dAMP ⇌ ADP + dADP in the cytosol. ATP:dAMP phosphotransferase (EC 2.7.4.11, 2.7.4.3), encoded by 1435039_._3_._peg_._1905.
- ATP + dADP ⇌ ADP + dATP in the cytosol. ATP:dADP phosphotransferase (EC 2.7.4.6), encoded by 1435039_._3_._peg_._2541.
- ADP + trdrd → H2O + dADP + trdox in the cytosol. 2'-Deoxyadenosine 5'-diphosphate:oxidized-thioredoxin 2'-oxidoreductase (EC 1.17.4.1), encoded by 1435039_._3_._peg_._1160 and 1435039_._3_._peg_._1161 and 1435039_._3_._peg_._2550.
- ATP + GTP ⇌ AMP + 2 H+ + Guanosine 5'-triphosphate,3'-diphosphate in the cytosol. ATP:GTP 3'-diphosphotransferase (EC 2.7.6.5), encoded by 1435039_._3_._peg_._1222 or 1435039_._3_._peg_._1808.
- ATP → PPi + H+ + cAMP in the cytosol. ATP diphosphate-lyase (cyclizing; 3',5'-cyclic-AMP-forming) (EC 4.6.1.1), encoded by 1435039_._3_._peg_._1807 or 1435039_._3_._peg_._1807.
- H2O + 2',3'-Cyclic AMP → H+ + 3'-AMP in the cytosol. 2',3'-Cyclic AMP 3'-nucleotidohydrolase (EC 3.1.4.16), encoded by 1435039_._3_._peg_._1258.
- H2O + 2',3'-Cyclic GMP → H+ + Gp in the cytosol. 2',3'-Cyclic GMP 3'-nucleotidohydrolase (EC 3.1.4.16), encoded by 1435039_._3_._peg_._1258.
- ATP + Adenosine ⇌ ADP + AMP + H+ in the cytosol. ATP:adenosine 5'-phosphotransferase (EC 2.7.1.20, 2.7.1.74), encoded by 1435039_._3_._peg_._2246.
- GDP + trdrd → H2O + dGDP + trdox in the cytosol. 2'-Deoxyguanosine 5'-diphosphate:oxidized-thioredoxin 2'-oxidoreductase (EC 1.17.4.1), encoded by 1435039_._3_._peg_._1160 and 1435039_._3_._peg_._1161 and 1435039_._3_._peg_._2550.
- H2O + 5-Hydroxyisourate → H+ + 5-Hydroxy-2-oxo-4-ureido-2,5-dihydro-1H-imidazole-5-carboxylate in the cytosol. 5-Hydroxyisourate amidohydrolase (EC 3.5.2.17), encoded by 1435039_._3_._peg_._1357.
- 5-Hydroxy-2-oxo-4-ureido-2,5-dihydro-1H-imidazole-5-carboxylate → CO2 + (R)-Allantoin in the cytosol. rxn04457, no gene assigned.
- H2O + H+ + Deoxyadenosine → NH3 + Deoxyinosine in the cytosol. Deoxyadenosine aminohydrolase (EC 3.5.4.4), encoded by 1435039_._3_._peg_._969.
- H2O + H+ + Adenosine → NH3 + Inosine in the cytosol. Adenosine aminohydrolase (EC 3.5.4.4), encoded by 1435039_._3_._peg_._969.
- ATP + trdrd → H2O + dATP + trdox in the cytosol. 2'-Deoxyadenosine 5'-triphosphate:oxydized-thioredoxin 2'-oxidoreductase (EC 1.17.4.2), encoded by 1435039_._3_._peg_._522.

Genes: 1435039_._3_._peg_._653, 1435039_._3_._peg_._780, 1435039_._3_._peg_._863, 1435039_._3_._peg_._2854, 1435039_._3_._peg_._1573, 1435039_._3_._peg_._1222, 1435039_._3_._peg_._1817, 1435039_._3_._peg_._1905, 1435039_._3_._peg_._522, 1435039_._3_._peg_._1488, 1435039_._3_._peg_._27, 1435039_._3_._peg_._2201, 1435039_._3_._peg_._390, 1435039_._3_._peg_._2541, 1435039_._3_._peg_._532, 1435039_._3_._peg_._2325, 1435039_._3_._peg_._2197, 1435039_._3_._peg_._2202, 1435039_._3_._peg_._1570, 1435039_._3_._peg_._2204, 1435039_._3_._peg_._1339, 1435039_._3_._peg_._1404, 1435039_._3_._peg_._2205, 1435039_._3_._peg_._968, 1435039_._3_._peg_._1160, 1435039_._3_._peg_._1161, 1435039_._3_._peg_._2550, 1435039_._3_._peg_._1808, 1435039_._3_._peg_._1807, 1435039_._3_._peg_._1258, 1435039_._3_._peg_._617, 1435039_._3_._peg_._2198, 1435039_._3_._peg_._2199, 1435039_._3_._peg_._2200, 1435039_._3_._peg_._2246, 1435039_._3_._peg_._1357, 1435039_._3_._peg_._1591, 1435039_._3_._peg_._969, 1435039_._3_._peg_._2203